Histidine metabolism in Escherichia coli DEC3E
Subsystem of AGORA2 Escherichia coli DEC3E, a genome-scale metabolic model of Escherichia coli DEC3E, version 2.01. It holds 16 reactions and 20 genes.

reaction | equation | compartment | EC | gene rule | PMID
ATP phosphoribosyltransferase | ATP + 5-Phospho-alpha-D-ribose 1-diphosphate → Diphosphate + 1-(5-Phosphoribosyl)-ATP | cytosol | 2.4.2.17 | 868147.3.2959_1.peg | -
phosphoribosyl-ATP pyrophosphatase | Water + 1-(5-Phosphoribosyl)-ATP → proton + Diphosphate + 1-(5-Phosphoribosyl)-AMP | cytosol | 3.6.1.31 | 868147.3.2966_5_4.peg | -
phosphoribosyl-AMP cyclohydrolase | Water + 1-(5-Phosphoribosyl)-AMP → 1-(5-Phosphoribosyl)-5-[(5-phosphoribosylamino)methylideneamino]imidazole-4-carboxamide | cytosol | 3.5.4.19 | 868147.3.2966_5_4.peg | -
1-(5-phosphoribosyl)-5-[(5-phosphoribosylamino)methylideneamino)imidazole-4-carboxamide isomerase | 1-(5-Phosphoribosyl)-5-[(5-phosphoribosylamino)methylideneamino]imidazole-4-carboxamide ⇌ 5-[(5-phospho-1-deoxyribulos-1-ylamino)methylideneamino]-1-(5-phosphoribosyl)imidazole-4-carboxamide | cytosol | 5.3.1.16 | 868147.3.2964_6.peg | -
Imidazole-glycerol-3-phosphate synthase | L-glutamine + 5-[(5-phospho-1-deoxyribulos-1-ylamino)methylideneamino]-1-(5-phosphoribosyl)imidazole-4-carboxamide → 5-Amino-1-(5-Phospho-D-ribosyl)imidazole-4-carboxamide + D-erythro-1-(Imidazol-4-yl)glycerol 3-phosphate + L-glutamate + proton | cytosol | 2.4.2.- | 868147.3.2963_7.peg | -
imidazoleglycerol-phosphate dehydratase | D-erythro-1-(Imidazol-4-yl)glycerol 3-phosphate → Water + 3-(Imidazol-4-yl)-2-oxopropyl phosphate | cytosol | 4.2.1.19 | 868147.3.2962_11_8.peg | -
Histidinol-phosphate aminotransferase (EC 2.6.1.9) | 2-Oxoglutarate + L-Histidinol phosphate ⇌ L-glutamate + 3-(Imidazol-4-yl)-2-oxopropyl phosphate | cytosol | 2.6.1.9 | 868147.3.2961_9.peg | -
formimidoylglutamase | N-Formimidoyl-L-glutamate + Water + proton → Formamide + L-glutamate | cytosol | 3.5.3.8 | BC54_RS01955 or BC54_RS28915 | -
histidinol-phosphatase | Water + L-Histidinol phosphate → L-Histidinol + hydrogenphosphate | cytosol | 3.1.3.15 | 868147.3.2962_11_8.peg | -
histidinol dehydrogenase | Water + L-Histidinol + 2 Nicotinamide adenine dinucleotide → 3 proton + L-histidine + 2 Nicotinamide adenine dinucleotide - reduced | cytosol | 1.1.1.23 | 868147.3.2960_15.peg | -
Histidine Decarboxylase | proton + L-histidine → Carbon dioxide + Histamine | cytosol | 4.1.1.22, 4.1.1.28 | WP_001005582.1 or BC54_RS00140 | -
L-histidinol:NAD+ oxidoreductase | L-Histidinol + Nicotinamide adenine dinucleotide ⇌ proton + L-Histidinal + Nicotinamide adenine dinucleotide - reduced | cytosol | - | (WP_001302028.1 or BC54_RS12275) or (BC54_RS12275 or WP_001302028.1) | -
L-histidinal:NAD+ oxidoreductase | Water + L-Histidinal + Nicotinamide adenine dinucleotide → 2 proton + L-histidine + Nicotinamide adenine dinucleotide - reduced | cytosol | - | (WP_001302028.1 or BC54_RS12275) or (BC54_RS12275 or WP_001302028.1) | -
Imidazole Acetaldeyde Dehydrogenase | Water + imidazole-4-acetaldehyde + Nicotinamide adenine dinucleotide → 2 proton + imidazol-4-ylacetate + Nicotinamide adenine dinucleotide - reduced | cytosol | 1.2.1.3 | WP_000048659.1 or WP_001075665.1 or WP_000115947.1 or WP_000153502.1 or WP_001301920.1 | -
iad[c] amidohydrolase | Water + Indole-3-acetamide → indole-3-acetate + Ammonium | cytosol | 3.5.1.4 | BC54_RS23385 | -
N-Formyl-L-aspartate amidohydrolase | Water + N-Formyl-L-aspartate ⇌ L-aspartate + Formate | cytosol | - | BC54_RS14035 | -

Genes: 868147.3.2959_1.peg, BC54_RS01955, BC54_RS28915, WP_001005582.1, BC54_RS00140, 868147.3.2960_15.peg, WP_001302028.1, BC54_RS12275, 868147.3.2962_11_8.peg, 868147.3.2961_9.peg, 868147.3.2963_7.peg, WP_000048659.1, WP_001075665.1, WP_000115947.1, WP_000153502.1, WP_001301920.1, BC54_RS23385, BC54_RS14035, 868147.3.2966_5_4.peg, 868147.3.2964_6.peg